Cardiolipin Biosynthesis CL(14:0/18:4(6Z,9Z,12Z,15Z)/18:1(9Z)/20:3(11Z,14Z,17Z)) (PW203040)

Organism: Homo sapiens
Category: Metabolic

Summary
Cardiolipin (CL) is an important component of the inner mitochondrial membrane where it constitutes about 20% of the total lipid composition. It is essential for the optimal function of numerous enzymes that are involved in mitochondrial energy metabolism (Wikipedia). Cardiolipin biosynthesis occurs mainly in the mitochondria, but there also exists an alternative synthesis route for CDP-diacylglycerol that takes place in the endoplasmic reticulum. This second route may supplement this pathway. All membrane-localized enzymes are coloured dark green in the image. First, dihydroxyacetone phosphate (or glycerone phosphate) from glycolysis is used by the cytosolic enzyme glycerol-3-phosphate dehydrogenase [NAD(+)] to synthesize sn-glycerol 3-phosphate. Second, the mitochondrial outer membrane enzyme glycerol-3-phosphate acyltransferase esterifies an acyl-group to the sn-1 position of sn-glycerol 3-phosphate to form 1-acyl-sn-glycerol 3-phosphate (lysophosphatidic acid or LPA). Third, the enzyme 1-acyl-sn-glycerol-3-phosphate acyltransferase converts LPA into phosphatidic acid (PA or 1,2-diacyl-sn-glycerol 3-phosphate) by esterifying an acyl-group to the sn-2 position of the glycerol backbone. PA is then transferred to the inner mitochondrial membrane to continue cardiolipin synthesis. Fourth, magnesium-dependent phosphatidate cytidylyltransferase catalyzes the conversion of PA into CDP-diacylglycerol. Fifth, CDP-diacylglycerol--glycerol-3-phosphate 3-phosphatidyltransferase synthesizes phosphatidylglycerophosphate (PGP). Sixth, phosphatidylglycerophosphatase and protein-tyrosine phosphatase dephosphorylates PGP to form phosphatidylglycerol (PG). Last, cardiolipin synthase catalyzes the synthesis of cardiolipin by transferring a phosphatidyl group from a second CDP-diacylglycerol to PG. It requires a divalent metal cation cofactor.

Reactions among these elements
1. Dihydroxyacetone phosphate + NADH => Glycerol 3-phosphate + NAD; catalyst: Glycerol-3-phosphate dehydrogenase [NAD(+)], cytoplasmic (GPD1)
2. Tetradecanoyl-CoA  + Glycerol 3-phosphate => Coenzyme A + LysoPA(14:0/0:0); catalyst: Glycerol-3-phosphate acyltransferase (GPAM), glycerol-3-phosphate acyltransferase
3. LysoPA(14:0/0:0) + Stearidonoyl-CoA => Coenzyme A + PA(14:0/18:4(6Z,9Z,12Z,15Z)); catalyst: 1-Acyl-sn-glycerol-3-phosphate acyltransferase epsilon

Proteins
Glycerol-3-phosphate dehydrogenase [NAD(+)], cytoplasmic (GPD1, P21695); 1-Acyl-sn-glycerol-3-phosphate acyltransferase epsilon (AGPAT5, Q9NUQ2); Phosphatidate cytidylyltransferase 2 (CDS2, O95674); CDP-diacylglycerol--glycerol-3-phosphate 3-phosphatidyltransferase, mitochondrial (PGS1, Q32NB8); Phosphatidylglycerophosphatase and protein-tyrosine phosphatase 1 (PTPMT1, Q8WUK0); Cardiolipin synthase (CRLS1, Q9UJA2); Glycerol-3-phosphate acyltransferase

Genes in the diagram
GPAM

Metabolites
Coenzyme A; Cytidine monophosphate; Cytidine triphosphate; Dihydroxyacetone phosphate; Glycerol 3-phosphate; Hydrogen Ion; LysoPA(14:0/0:0); NAD; NADH; PA(14:0/18:4(6Z,9Z,12Z,15Z)); PG(16:0/16:0); Phosphate; Pyrophosphate; Stearidonoyl-CoA; Tetradecanoyl-CoA ; Water

References
PMID 16678169, PMID 21173190, PMID 22409430, PMID 18238778